KBase model GCF_001302585.1: genome-scale metabolic model of Kibdelosporangium phytohabitans

The model has 1392 reactions, 1243 metabolites and 1517 genes. Metabolites by compartment: cytosol 1132, extracellular space 111.
The model file names no subsystems; reactions are grouped by the subsystem or pathway that their identifiers have in BiGG, VMH, KEGG or MetaCyc, so a group may be only a fragment of its pathway.

Subsystems (reactions, genes):
- Reactions with no subsystem: 242, 397
- Exchange and demand reactions: 114, 0
- Glycerophospholipid metabolism: 83, 20
- Transport: 65, 109
- Purine metabolism: 62, 79
- Pyrimidine metabolism: 45, 46
- Transport, Inner Membrane: 40, 88
- Fatty acid biosynthesis: 37, 122
- Porphyrin and chlorophyll metabolism: 36, 30
- Arginine and proline metabolism: 29, 50
- Glycine, serine and threonine metabolism: 26, 60
- Valine, leucine and isoleucine degradation: 24, 65
- Cysteine and methionine metabolism: 23, 39
- Glycolysis / Gluconeogenesis: 19, 41
- Phenylalanine, tyrosine and tryptophan biosynthesis: 19, 32
- Fatty acid elongation: 18, 39
- Alanine, aspartate and glutamate metabolism: 18, 50
- Lipopolysaccharide biosynthesis: 18, 4
- Pentose phosphate pathway: 17, 27
- Ubiquinone and other terpenoid-quinone biosynthesis: 16, 33
- Histidine metabolism: 16, 38
- Nicotinate and nicotinamide metabolism: 16, 23
- Glyoxylate and dicarboxylate metabolism: 15, 39
- Folate biosynthesis: 13, 16
- Starch and sucrose metabolism: 13, 15
- Terpenoid backbone biosynthesis: 13, 16
- Pyruvate metabolism: 13, 23
- Oxidative Phosphorylation: 12, 38
- Inorganic Ion Transport and Metabolism: 11, 22
- Citrate cycle (TCA cycle): 11, 13
- Pantothenate and CoA biosynthesis: 11, 16
- Galactose metabolism: 10, 26
- Lipopolysaccharide Biosynthesis / Recycling: 10, 0
- Riboflavin metabolism: 9, 8
- Lysine biosynthesis: 9, 9
- Tryptophan metabolism: 9, 16
- Valine, leucine and isoleucine biosynthesis: 9, 12
- Amino sugar and nucleotide sugar metabolism: 9, 31
- Phenylalanine metabolism: 8, 22
- Tyrosine metabolism: 8, 14
- Peptidoglycan biosynthesis: 7, 5
- Pentose and glucuronate interconversions: 7, 9
- Vitamin B6 metabolism: 7, 12
- One carbon pool by folate: 7, 11
- Inositol phosphate metabolism: 7, 9
- Fatty Acid Degradation: 7, 44
- Fructose and mannose metabolism: 7, 9
- Streptomycin biosynthesis: 6, 17
- beta-Alanine metabolism: 6, 41
- Alternate Carbon Metabolism: 6, 14
- Propanoate metabolism: 6, 9
- Thiamine metabolism: 6, 7
- Cofactor and Prosthetic Group Biosynthesis: 5, 17
- Benzoate degradation: 5, 16
- Lysine degradation: 5, 25
- Nitrogen metabolism: 5, 11
- Carotenoid biosynthesis: 3, 1
- Methane metabolism: 3, 3
- Ascorbate and aldarate metabolism: 3, 2
- Carbon fixation in photosynthetic organisms: 3, 6
- Sulfur metabolism: 3, 2
- D-Glutamine and D-glutamate metabolism: 3, 2
- Glutathione metabolism: 3, 13
- Naphthalene degradation: 3, 8
- Biotin metabolism: 3, 5
- Glycerolipid metabolism: 3, 21
- Cysteine Metabolism: 2, 9
- Taurine and hypotaurine metabolism: 2, 3
- Transport, Vacuolar: 2, 1
- Transport, extracellular: 2, 2
- Transport, Outer Membrane Porin: 2, 2
- Aminobenzoate degradation: 2, 3
- superpathway of chorismate metabolism: 2, 3
- Citric Acid Cycle: 2, 9
- Lipid A-core biosynthesis (E. coli K-12): 2, 1
- Carbohydrates and related molecules: 2, 3
- adenosylcobalamin biosynthesis II (aerobic): 2, 2
- Butanoate metabolism: 2, 43
- D-Alanine metabolism: 2, 1
- aerobic respiration I (cytochrome c): 2, 13
- Synthesis and degradation of ketone bodies: 2, 5
- long-chain fatty acid activation: 2, 41
- Valine, leucine, and isoleucine metabolism: 2, 12
- Biosynthesis of siderophore group nonribosomal peptides: 1, 2
- (aminomethyl)phosphonate degradation: 1, 1
- Methionine Metabolism: 1, 1
- Amino acids and related molecules: 1, 1
- Polycyclic aromatic hydrocarbon degradation: 1, 8
- Purine and Pyrimidine Biosynthesis: 1, 1
- poly(ribitol phosphate) wall teichoic acid biosynthesis I (B. subtilis): 1, 1
- Cyanoamino acid metabolism: 1, 3
- Vitamin B12 metabolism: 1, 1
- Phosphonate and phosphinate metabolism: 1, 1
- glycerol degradation I: 1, 2
- Butirosin and neomycin biosynthesis: 1, 3
- catechol degradation to beta-ketoadipate: 1, 1
- Teichoic acid biosynthesis: 1, 4
- Peptidoglycan Metabolism: 1, 2
- superoxide radicals degradation: 1, 2
- Dioxin degradation: 1, 8
- Oxidoreduction of electron transfer metabolites: 1, 25
- Alanine and Aspartate Metabolism: 1, 1
- Lipids: 1, 3
- glycerol degradation V: 1, 3
- heterolactic fermentation: 1, 2
- ATP biosynthesis: 1, 5
- superpathway of methylglyoxal degradation: 1, 2
- acetoin degradation: 1, 2
- ophiobolin F biosynthesis: 1, 4
- enterobacterial common antigen biosynthesis: 1, 1
- Quinone Biosynthesis: 1, 4
- Selenocompound metabolism: 1, 1
- pyruvate fermentation to hexanol (engineered): 1, 3
- pyruvate to cytochrome bo oxidase electron transfer: 1, 1
- Methionine and cysteine metabolism: 1, 1
- L-valine degradation I: 1, 3
- Central Metabolism: 1, 2
- Carbon fixation pathways in prokaryotes: 1, 9
- superpathway of cytosolic glycolysis (plants), pyruvate dehydrogenase and TCA cycle: 1, 1
- Channel-type facilitator: 1, 2
- Styrene degradation: 1, 2
- trehalose biosynthesis I: 1, 1
- Inositol Metabolism: 1, 1
- Nucleotide Metabolism: 1, 1
- arsenic detoxification (mammals): 1, 1
- superpathway of histidine, purine, and pyrimidine biosynthesis: 1, 1
- Respiration: 1, 2
- sedoheptulose bisphosphate bypass: 1, 1
- Alternate Carbon: 1, 1
- pentose phosphate pathway (oxidative branch) I: 1, 1
- Fatty acid activation: 1, 41
- Fatty acid synthesis: 1, 0
- Toluene degradation: 1, 0
- superpathway of (Kdo)2-lipid A biosynthesis: 1, 0
- Threonine and Lysine Metabolism: 1, 0
- L-lysine biosynthesis I: 1, 0

Biomass reaction GramNegativeBiomass auto biomass: 35.5403 H2O + 40.1102 ATP + 0.00309647 NAD + 0.00309647 NADP + 0.00309647 CoA + 0.00309647 FAD + 0.00309647 Pyridoxal phosphate + 0.00309647 S-Adenosyl-L-methionine + 0.219088 L-Glutamate + 0.00309647 Heme + 0.00309647 Mn2+ + 0.50987 Glycine + 0.00309647 Zn2+ + 0.427934 L-Alanine + 0.135407 GTP + 0.285438 L-Lysine + 0.200831 L-Aspartate + 0.00309647 GSH + 0.00309647 Sulfate + 0.246697 L-Arginine + 0.0841036 CTP + 0.219088 L-Glutamine + 0.179456 L-Serine + 0.00309647 TPP + 0.00309647 Cu2+ + 0.127801 L-Methionine + 0.0908319 UTP + 0.00309647 Ca2+ + 0.0472019 L-Tryptophan + 0.154519 L-Phenylalanine + 0.120677 L-Tyrosine + 0.0761465 L-Cysteine + 0.00309647 Tetrahydrofolate + 0.00309647 Cl- + 0.375389 L-Leucine + 0.0101231 dATP + 0.00309647 Putrescine + 0.0792636 L-Histidine + 0.184355 L-Proline + 0.200831 L-Asparagine + 0.00309647 Co2+ + 0.352233 L-Valine + 0.211073 L-Threonine + 0.00309647 Calomide + 0.00309647 10-Formyltetrahydrofolate + 0.00309647 K+ + 0.00309647 Riboflavin + 0.0219121 dGTP + 0.00309647 Mg + 0.00309647 Spermidine + 0.241799 L-Isoleucine + 0.00309647 5-Methyltetrahydrofolate + 0.0219121 dCTP + 0.0101231 TTP + 0.00309647 Siroheme + 0.0250106 Bactoprenyl diphosphate + 0.00309647 Fe2+ + 0.00309647 fe3 + 0.00309647 ACP + 0.00309647 2-Demethylmenaquinone 8 + 0.0250106 core oligosaccharide lipid A + 0.00309647 Menaquinone 8 + 0.010648 phosphatidylethanolamine dioctadecanoyl + 0.010648 Phosphatidylglycerol dioctadecanoyl + 0.00309647 Ubiquinone-8 + 0.0250106 Peptidoglycan polymer (n subunits) + 0.010648 Diisoheptadecanoylphosphatidylethanolamine + 0.010648 Dianteisoheptadecanoylphosphatidylethanolamine + 0.010648 Diisoheptadecanoylphosphatidylglycerol + 0.010648 Dianteisoheptadecanoylphosphatidylglycerol + 0.010648 Stearoylcardiolipin (B. subtilis) + 0.010648 Isoheptadecanoylcardiolipin (B. subtilis) + 0.010648 Anteisoheptadecanoylcardiolipin (B. subtilis) + Protein biosynthesis + DNA replication + RNA transcription => 40 ADP + 39.9969 Phosphate + 0.484589 PPi + 40 H+ + 0.00309647 Dimethylbenzimidazole + 0.00309647 Cobinamide + Biomass + 0.00309647 apo-ACP + 0.0250106 Peptidoglycan polymer (n-1 subunits)